beta-Alanine metabolism in Methanocaldococcus vulcanius (strain ATCC 700851 / DSM 12094 / M7)
Subsystem of Path2Models BMID000000140852, a genome-scale metabolic model of Methanocaldococcus vulcanius (strain ATCC 700851 / DSM 12094 / M7). It holds 1 reaction and 1 gene.
The model assigns no subsystems; reactions are grouped by the KEGG pathway of their KEGG reaction, so a group may be only a fragment of its pathway. Arrows are two-way because the pipeline did not curate directions.

1. S-adenosylmethioninamine:spermidine 3-aminopropyltransferase (MNXR4895_i), EC 2.5.1.16, 2.5.1.22
   H(+) + 5'-S-methyl-5'-thioadenosine + spermine(4+) <=> spermidine(3+) + S-adenosylmethioninaminium  (intracellular)
   Genes: speE [Metvu_0501]